SRR9220757.asm1 (Gibbons-Lab/2021_microbiome_course_data): Xylan Metabolism
Organism: an organism or community that the file does not name
4 reactions and 1 gene.
The model file names no subsystems; reactions are grouped by the subsystem or pathway that their identifiers have in BiGG, VMH, KEGG or MetaCyc, so a group may be only a fragment of its pathway.

- H2O + Xylan (4 backbone units, 1 glcur side chain) ⇌ D-Glucuronate + Xylotetraose in the cytosol. Alpha-glucuronidase, de-branching xylan, no gene assigned.
- 3 H2O + Xylotetraose ⇌ 4 D-Xylose in the cytosol. Exo-xylosidase, encoded by k141_55_17.
- 2 H2O + Xylotriose ⇌ 3 D-Xylose in the cytosol. Exo-xylosidase, encoded by k141_55_17.
- H2O + Xylobiose ⇌ 2 D-Xylose in the cytosol. Exo-xylosidase, encoded by k141_55_17.